Tryptophan metabolism in Burkholderia gladioli
Subsystem of Burkholderia.gladioli_7_model (LanCong07/maize), a genome-scale metabolic model of Burkholderia gladioli. It holds 4 reactions and 2 genes.
The model file names no subsystems; reactions are grouped by the subsystem or pathway that their identifiers have in BiGG, VMH, KEGG or MetaCyc, so a group may be only a fragment of its pathway.

reaction | equation | compartment | EC | gene rule | PMID
L-Tryptophan decarboxy-lyase | H+ + L-Tryptophan → CO2 + Tryptamine cytosol | cytosol | 4.1.1.28 | - | -
Tryptamine:oxygen oxidoreductase(deaminating)(flavin-containing) | H2O + O2 + Tryptamine cytosol → Hydrogen peroxide + Indole 3 acetaldehyde + Ammonium | cytosol | 1.4.3.21, 1.4.3.22, 1.4.3.4, 1.4.3.5, 1.4.3.6, 1.5.3.17 | - | -
Aldehyde dehydrogenase (indole-3-acetaldehyde, NAD) | H2O + Indole 3 acetaldehyde + NAD+ → 2 H+ + Indole 3 acetate + NADH | cytosol | 1.2.1.3 | bin2_fa_36 | -
ODH2E | 2 Oxoadipate + CoA + NAD+ → CO2 + Glutaryl-CoA mitochondria + NADH | cytosol | - | bin2_fa_50 | -